Tyrosine metabolism in Enterococcus faecalis B1532
Subsystem of AGORA2 Enterococcus faecalis B1532, a genome-scale metabolic model of Enterococcus faecalis B1532, version 2.01. It holds 5 reactions and 6 genes.

- L-dopa + H+ -> CO2 + Dopamine in the cytosol. 3-Hydroxy-L-Tyrosine Carboxy-Lyase (EC 4.1.1.28), encoded by 1157344.3.617.peg. MetaNetX MNXR94896.
- NAD+ + Prephenate -> 3-(4-hydroxyphenyl)pyruvate + CO2 + NADH in the cytosol. prephenate dehydrogenase (EC 1.3.1.12), encoded by 1157344.3.1507_15.peg. MetaNetX MNXR4402.
- 2-Oxoglutarate + L-tyrosine <-> 3-(4-hydroxyphenyl)pyruvate + L-glutamate in the cytosol. Tyrosine Transaminase (EC 2.6.1.1, 2.6.1.5, 2.6.1.57, 2.6.1.9), encoded by 1157344.3.155_21.peg or 1157344.3.2219_21.peg or 1157344.3.863_21.peg. KEGG R00734; MetaNetX MNXR105000.
- NADP+ + Prephenate -> 3-(4-hydroxyphenyl)pyruvate + CO2 + NADPH in the cytosol. PrephenateNADP+ oxidoreductase(decarboxylating) (EC 1.3.1.13), encoded by S97_RS11670. MetaNetX MNXR4403.
- H+ + L-tyrosine -> CO2 + Tyramine in the cytosol. L-Tyrosine Carboxy-Lyase (EC 4.1.1.25, 4.1.1.28), encoded by 1157344.3.617.peg. KEGG R00736; MetaNetX MNXR104990.

Genes: 1157344.3.617.peg, 1157344.3.1507_15.peg, S97_RS11670, 1157344.3.155_21.peg, 1157344.3.2219_21.peg, 1157344.3.863_21.peg